Fluorobenzoate degradation in an organism or community that the file does not name
Subsystem of 2023-04-19_First_EC_model (eljungqvist/eciGEL), a genome-scale metabolic model of an organism or community that the file does not name. It holds 6 reactions and 3 genes.
The model file names no subsystems; reactions are grouped by the subsystem or pathway that their identifiers have in BiGG, VMH, KEGG or MetaCyc, so a group may be only a fragment of its pathway.

reaction | equation | compartment | EC | gene rule | PMID
O-Acetylhomoserine succinate-lyase (adding cysteine) | O-Acetyl-L-homoserine + L-Selenocysteine => Acetate + H+ + L-Selenocystathionine | cytosol | 2.5.1.48 | G_IB49_04570 | -
O-Acetylhomoserine succinate-lyase (adding cysteine) (reversible) | Acetate + H+ + L-Selenocystathionine => O-Acetyl-L-homoserine + L-Selenocysteine | cytosol | 2.5.1.48 | G_IB49_04570 | -
O-Acetylhomoserine succinate-lyase (adding cysteine) | O-Acetyl-L-homoserine + L-Selenocysteine => Acetate + H+ + L-Selenocystathionine | cytosol | 2.5.1.48 | G_IB49_14655 | -
O-Acetylhomoserine succinate-lyase (adding cysteine) (reversible) | Acetate + H+ + L-Selenocystathionine => O-Acetyl-L-homoserine + L-Selenocysteine | cytosol | 2.5.1.48 | G_IB49_14655 | -
4-fluoromuconolactone lyase (decyclizing) | 3-Fluoro-cis,cis-muconate => 4-Fluoromuconolactone | cytosol | 5.5.1.1 | G_IB49_09890 | -
4-fluoromuconolactone lyase (decyclizing) (reversible) | 4-Fluoromuconolactone => 3-Fluoro-cis,cis-muconate | cytosol | 5.5.1.1 | G_IB49_09890 | -